chitin degradation II (Vibrio) in an organism or community that the file does not name
Subsystem of ecoli_k12-draft (kshitijtandon/fisabio-gapseq-workshop), a genome-scale metabolic model of an organism or community that the file does not name. It holds 8 reactions and 1 gene.

reaction | equation | compartment | EC | gene rule | PMID
chitobiose N-acetylglucosaminohydrolase | H2O + Chitobiose => 2 N-Acetyl-D-glucosamine | cytosol | 3.2.1.52, 3.2.1.29, 3.2.1.30 | NP_415625.1 | -
beta-D-Galactosyl-1,4-beta-D-glucosylceramide N-acetylhexosaminohydrolase | H2O + GA2 => LacCer + N-Acetyl-D-chondrosamine | cytosol | 3.2.1.52, 3.2.1.29, 3.2.1.30 | NP_415625.1 | -
Trihexosylceramide N-acetylhexosaminohydrolase | H2O + Globoside => N-Acetyl-D-chondrosamine + Trihexosylceramide | cytosol | 3.2.1.52, 3.2.1.29, 3.2.1.30 | NP_415625.1 | -
N-Acetyl-D-galactosaminyl-(N-acetylneuraminyl)-D-galactosyl-D- glucosylceramide N-acetylhexosaminohydrolase | H2O + GM2 => N-Acetyl-D-chondrosamine + GM3 | cytosol | 3.2.1.52, 3.2.1.29, 3.2.1.30 | NP_415625.1 | -
chitobiose N-acetylglucosaminohydrolase | H2O + Chitobiose => 2 N-Acetyl-beta-D-glucosamine | cytosol | 3.2.1.52, 3.2.1.29, 3.2.1.30 | NP_415625.1 | -
beta-D-Galactosyl-1,4-beta-D-glucosylceramide N-acetylhexosaminohydrolase | H2O + GA2 => LacCer + N-Acetyl-beta-D-galactosamine | cytosol | 3.2.1.52, 3.2.1.29, 3.2.1.30 | NP_415625.1 | -
Trihexosylceramide N-acetylhexosaminohydrolase | H2O + Globoside => Trihexosylceramide + N-Acetyl-beta-D-galactosamine | cytosol | 3.2.1.52, 3.2.1.29, 3.2.1.30 | NP_415625.1 | -
N-Acetyl-D-galactosaminyl-(N-acetylneuraminyl)-D-galactosyl-D- glucosylceramide N-acetylhexosaminohydrolase | H2O + GM2 => GM3 + N-Acetyl-beta-D-galactosamine | cytosol | 3.2.1.52, 3.2.1.29, 3.2.1.30 | NP_415625.1 | -